Galactose metabolism in Homo sapiens
Subsystem of blankName (QuantitativeBiology/ai-hackathon-humangem), a genome-scale metabolic model of Homo sapiens. It holds 21 reactions and 26 genes.

1. MAR04130, EC 2.7.1.6
   ATP + galactose -> ADP + alpha-D-galactose-1-phosphate + H+  (cytosol)
   Genes: GALK1 or GALK2
   MetaNetX MNXR99985

2. UDP-glucose:alpha-D-galactose-1-phosphate uridylyltransferase (MAR04131), EC 2.7.7.12
   glucose-1-phosphate + UDP-galactose <-> alpha-D-galactose-1-phosphate + UDP-glucose  (cytosol)
   Genes: GALT
   Rhea 13989; KEGG R00955; MetaNetX MNXR105090

3. UTP:alpha-D-galactose-1-phosphate uridylyltransferase (MAR08767), EC 2.7.7.12
   alpha-D-galactose-1-phosphate + H+ + UTP -> PPi + UDP-galactose  (cytosol)
   Genes: GALT
   Rhea 14209; KEGG R00502; MetaNetX MNXR100027

4. UDP-glucose 4-epimerase (MAR04128), EC 5.1.3.2
   UDP-galactose <-> UDP-glucose  (cytosol)
   Genes: GALE
   Evidence: PMID 191453, 845161
   Rhea 22168; KEGG R00291; MetaNetX MNXR105057

5. UDP-glucose:alpha-D-galactose-1-phosphate uridylyltransferase (MAR04132), EC 2.7.7.12
   galactose-1-phosphate + UDP-glucose -> glucose-1-phosphate + UDP-galactose  (cytosol)
   Genes: GALT
   Evidence: PMID 10993714
   Rhea 13989; KEGG R00955; MetaNetX MNXR105090

6. UTP:alpha-D-glucose-1-phosphate uridylyltransferase (MAR03944), EC 2.7.7.9
   glucose-1-phosphate + H+ + UTP -> PPi + UDP-glucose  (cytosol)
   Genes: UGP2
   Evidence: PMID 223665, 4433565, 4436332, 6318818, 6320876, 8612650
   Rhea 19889; KEGG R00289; MetaNetX MNXR100022

7. sucrose glucohydrolase (MAR04303), EC 3.2.1.10, 3.2.1.20, 3.2.1.48
   H2O + sucrose -> fructose + glucose  (extracellular)
   Genes: SI or GAA or GANC or MGAM
   Evidence: PMID 12055199
   KEGG R00801; MetaNetX MNXR104638

8. 3-Ketolactose galactohydrolase (MAR04832), EC 3.2.1.23
   3-keto-beta-D-galactose + glucose <-> 3-ketolactose + H2O  (extracellular)
   Genes: LCT and GLB1L and GLB1 and TMPPE
   Evidence: PMID 3109378
   KEGG R04783; MetaNetX MNXR105374, MNXR109113

9. Lactose:(acceptor) 3-oxidoreductase (MAR04831), EC 1.1.99.13
   lactose + NAD+ <-> 3-ketolactose + H+ + NADH  (extracellular)
   KEGG R01680; MetaNetX MNXR107115

10. ATP:alpha-D-galactose 1-phosphotransferase (MAR04414), EC 2.7.1.6
   ATP + galactose -> ADP + galactose-1-phosphate + H+  (cytosol)
   Genes: GALK1 or GALK2 or FAM227B
   Evidence: PMID 8908517
   Rhea 13553; KEGG R01092; MetaNetX MNXR99985

11. Lactose galactohydrolase (MAR04415), EC 3.2.1.23, 3.2.1.108
   H2O + lactose -> galactose + glucose  (extracellular)
   Genes: LCT and GLB1L and GLB1 and TMPPE
   Evidence: PMID 6786877
   Rhea 10076; KEGG R01100; MetaNetX MNXR101000

12. Galactosylglycerol galactohydrolase (MAR04416), EC 3.2.1.22, 3.2.1.23
   galactosylglycerol + H2O -> galactose + glycerol  (extracellular)
   Genes: GLA or GLB1 or RPL36A
   Evidence: PMID 3569296
   KEGG R01104; MetaNetX MNXR100115

13. UDP-alpha-D-galactose:D-glucose 4-beta-D-galactosyltransferase (MAR07674), EC 2.4.1.22
   glucose + UDP-galactose -> H+ + lactose + UDP  (Golgi apparatus)
   Genes: B4GALT1 or B4GALT2 or LALBA
   Rhea 12404; KEGG R00503; MetaNetX MNXR105080

14. ATP:D-tagatose 6-phosphotransferase (MAR08761), EC 2.7.1.3
   ATP + D-tagatose -> ADP + D-tagatose-6-phosphate + H+  (cytosol)
   Genes: KHK
   Evidence: PMID 33715524
   Rhea 15513; KEGG R02927; MetaNetX MNXR100938

15. MAR08762, EC 4.1.2.13
   D-tagatose-6-phosphate <-> DHAP + glyceraldehyde  (cytosol)
   Genes: ALDOC or ALDOB or ALDOA
   Evidence: PMID 33715524
   MetaNetX MNXR99466

16. D-Tagatose 1-Phosphate D-Glyceraldehyde-3-Phosphate-Lyase (MAR01038), EC 4.1.2.13
   D-Tagatose 1-Phosphate <-> DHAP + glyceraldehyde  (cytosol)
   Genes: ALDOB
   Evidence: PMID 33715524
   MetaNetX MNXR99463

17. MAR08764, EC 3.2.1.108
   H2O + lactose -> galactose + glucose  (lysosome)
   Genes: LCT
   KEGG R06114; MetaNetX MNXR101000

18. galactitol:NADP+ 1-oxidoreductase (MAR08766), EC 1.1.1.21
   galactose + H+ + NADPH <-> galactitol + NADP+  (cytosol)
   Genes: AKR1B1 or AKR1B10
   Rhea 37967; KEGG R01095; MetaNetX MNXR100012

19. Ketohexokinase (D-Tagatose) (MAR01472), EC 2.7.1.3
   ATP + D-tagatose -> ADP + H+ + D-Tagatose 1-Phosphate  (cytosol)
   Genes: KHK
   Evidence: PMID 33715524
   MetaNetX MNXR100938

20. MAR20033, EC 5.1.3.3
   galactose -> beta-D-galactose  (nucleus)
   Genes: GALM
   Rhea 28675; KEGG R10619; MetaNetX MNXR153745

21. MAR20034, EC 5.1.3.3
   galactose -> beta-D-galactose  (cytosol)
   Genes: GALM
   Rhea 28675; KEGG R10619; MetaNetX MNXR153745

Genes: UGP2, GALE, GALK1, GALK2, GALT, SI, GAA, GANC, MGAM, FAM227B, LCT, GLB1L, GLB1, TMPPE, GLA, RPL36A, B4GALT1, B4GALT2, LALBA, KHK, ALDOC, ALDOB, ALDOA, AKR1B1, AKR1B10, GALM